Naphthalene degradation in Streptomyces coelicolor (strain ATCC BAA-471 / A3(2) / M145)
Subsystem of Path2Models BMID000000140248, a genome-scale metabolic model of Streptomyces coelicolor (strain ATCC BAA-471 / A3(2) / M145). It holds 6 reactions and 5 genes.
The model assigns no subsystems; reactions are grouped by the KEGG pathway of their KEGG reaction, so a group may be only a fragment of its pathway. Arrows are two-way because the pipeline did not curate directions.

1. salicylate,NADH:oxygen oxidoreductase (1-hydroxylating, decarboxylating), EC 1.14.13.1
   2 H(+) + NADH(2-) + salicylate + dioxygen ⇌ CO(2) + catechol + H2O + NAD(+)  (intracellular)
   Genes: SCO3245 or MetaCyc_SCO3245_MONOMER

2. salicylate,NADH:oxygen oxidoreductase (1-hydroxylating,decarboxylating), EC 1.14.13.1
   H(+) + H(+) + NADH(2-) + dioxygen + 3-methylsalicylate ⇌ 3-methylcatechol + CO(2) + H2O + NAD(+)  (intracellular)
   Genes: SCO3245

3. salicylate,NADH:oxygen oxidoreductase (1-hydroxylating,decarboxylating), EC 1.14.13.1
   H(+) + H(+) + NADH(2-) + dioxygen + 4-Hydroxymethylsalicylate ⇌ 4-Hydroxymethylcatechol + CO(2) + H2O + NAD(+)  (intracellular)
   Genes: SCO3245

4. salicylate,NADH:oxygen oxidoreductase (1-hydroxylating,decarboxylating), EC 1.14.13.1
   2 H(+) + NADH(2-) + dioxygen + 4-methylsalicylate ⇌ CO(2) + H2O + NAD(+) + 4-methylcatechol  (intracellular)
   Genes: SCO3245

5. 1-hydroxymethylnaphthalene:NAD+ oxidoreductase, EC 1.1.1.1
   H(+) + NADH(2-) + 1-naphthaldehyde ⇌ (1-naphthyl)methanol + NAD(+)  (intracellular)
   Genes: SCO0199 or SCO0259 or SCO7362

6. (2-naphthyl)methanol:NAD+ oxidoreductase, EC 1.1.1.1, 1.1.1.90
   H(+) + NADH(2-) + 2-naphthaldehyde ⇌ (2-naphthyl)methanol + NAD(+)  (intracellular)
   Genes: SCO0199 or SCO0259 or SCO7362